# Cardiolipin Biosynthesis CL(18:4(6Z,9Z,12Z,15Z)/14:0/16:0/22:5(4Z,7Z,10Z,13Z,16Z)) (SMP0218876)

Organism: Homo sapiens
Category: Metabolite Pathway / Metabolic

## Description
Cardiolipin (CL) is an important component of the inner mitochondrial membrane where it constitutes about 20% of the total lipid composition. It is essential for the optimal function of numerous enzymes that are involved in mitochondrial energy metabolism (Wikipedia). Cardiolipin biosynthesis occurs mainly in the mitochondria, but there also exists an alternative synthesis route for CDP-diacylglycerol that takes place in the endoplasmic reticulum. This second route may supplement this pathway. All membrane-localized enzymes are coloured dark green in the image. First, dihydroxyacetone phosphate (or glycerone phosphate) from glycolysis is used by the cytosolic enzyme glycerol-3-phosphate dehydrogenase [NAD(+)] to synthesize sn-glycerol 3-phosphate. Second, the mitochondrial outer membrane enzyme glycerol-3-phosphate acyltransferase esterifies an acyl-group to the sn-1 position of sn-glycerol 3-phosphate to form 1-acyl-sn-glycerol 3-phosphate (lysophosphatidic acid or LPA). Third, the enzyme 1-acyl-sn-glycerol-3-phosphate acyltransferase converts LPA into phosphatidic acid (PA or 1,2-diacyl-sn-glycerol 3-phosphate) by esterifying an acyl-group to the sn-2 position of the glycerol backbone. PA is then transferred to the inner mitochondrial membrane to continue cardiolipin synthesis. Fourth, magnesium-dependent phosphatidate cytidylyltransferase catalyzes the conversion of PA into CDP-diacylglycerol. Fifth, CDP-diacylglycerol--glycerol-3-phosphate 3-phosphatidyltransferase synthesizes phosphatidylglycerophosphate (PGP). Sixth, phosphatidylglycerophosphatase and protein-tyrosine phosphatase dephosphorylates PGP to form phosphatidylglycerol (PG). Last, cardiolipin synthase catalyzes the synthesis of cardiolipin by transferring a phosphatidyl group from a second CDP-diacylglycerol to PG. It requires a divalent metal cation cofactor.

## References
PMID 16678169, PMID 21173190, PMID 22409430, PMID 16460752, PMID 24549054, PMID 7772607, PMID 14702039, PMID 17974005